Dala_core_0626_SEED_model (TANG-Wentao/SRP_MetabolicModel): Transport
Organism: an organism or community that the file does not name
30 reactions and 44 genes.
The model file names no subsystems; reactions are grouped by the subsystem or pathway that their identifiers have in BiGG, VMH, KEGG or MetaCyc, so a group may be only a fragment of its pathway.

reaction | equation | compartment | EC | gene rule | PMID
rxn05145_c0: phosphate transporting ATPase | H2O [cytosol_0] + Phosphate [extracellular space] + ATP [cytosol_0] => ADP [cytosol_0] + 2 Phosphate [cytosol_0] + H+ [cytosol_0] | several | 3.6.3.27, 3.A.1.7.-, 7.3.2.1 | DDE_RS04810 and DDE_RS04815 and DDE_RS11005 and DDE_RS04820 | -
rxn05209_c0: Proton sodium antiport | Na+ [extracellular space] + H+ [cytosol_0] => Na+ [cytosol_0] + H+ [extracellular space] | several | - | DDE_RS12770 or DDE_RS00870 or (DDE_RS00870 and DDE_RS02055) | -
rxn05313_c0: phosphate transport inout via three Na plus symporter | 3 Na+ [extracellular space] + Phosphate [extracellular space] => Phosphate [cytosol_0] + 3 Na+ [cytosol_0] | several | 2.A.58.-.- | DDE_RS06285 | -
rxn05319_c0: H2Ot5 | H2O [extracellular space] => H2O [cytosol_0] | several | - | unknown gene | -
rxn05467_c0: CO2 transporter via diffusion | CO2 [extracellular space] => CO2 [cytosol_0] | several | - | unknown gene | -
rxn05468_c0: O2 transport via diffusion | O2 [extracellular space] => O2 [cytosol_0] | several | - | unknown gene | -
rxn05469_c0: pyruvate reversible transport via proton symport | Pyruvate [extracellular space] + H+ [extracellular space] => Pyruvate [cytosol_0] + H+ [cytosol_0] | several | - | unknown gene | -
rxn05488_c0: acetate reversible transport via proton symport | H+ [extracellular space] + Acetate [extracellular space] => Acetate [cytosol_0] + H+ [cytosol_0] | several | 2.A.1.13.- | unknown gene | -
rxn05528_c0: Copper transporting ATPase | ATP [cytosol_0] + H2O [cytosol_0] + Cu2+ [cytosol_0] => Phosphate [cytosol_0] + H+ [cytosol_0] + ADP [cytosol_0] + Cu2+ [extracellular space] | several | 3.6.3.-, 3.6.3.4, 3.A.3.-.- | DDE_RS05905 | -
rxn05553_c0: ethanol transport out via proton antiport | Ethanol [cytosol_0] + H+ [extracellular space] => Ethanol [extracellular space] + H+ [cytosol_0] | several | - | unknown gene | -
rxn05602_c0: L-lactate reversible transport via proton symport | L-Lactate [extracellular space] + H+ [extracellular space] => L-Lactate [cytosol_0] + H+ [cytosol_0] | several | - | DDE_RS14880 or DDE_RS04865 | -
rxn05651_c0: sulfate transport in via proton symport | H+ [extracellular space] + Sulfate [extracellular space] => Sulfate [cytosol_0] + H+ [cytosol_0] | several | 2.A.53.-.- | DDE_RS11545 or DDE_RS04995 | -
rxn09679_c0: glucose transport (uniport) | D-Glucose [cytosol_0] => D-Glucose [extracellular space] | several | - | unknown gene | -
rxn10118_c0: hydrogenase (ubiquinone-8: 2 protons) | 2 H+ [cytosol_0] + H2 [cytosol_0] + Ubiquinone-8 [cytosol_0] => Ubiquinol-8 [cytosol_0] + 2 H+ [extracellular space] | several | 1.18.99.1 | unknown genes and DDE_RS14710 and unknown genes | -
rxn10154_c0: succinate transport via proton symport (2 H) | Succinate [extracellular space] + 2 H+ [extracellular space] => 2 H+ [cytosol_0] + Succinate [cytosol_0] | several | - | unknown gene | -
rxn10542_c0: hydrogen transport | H2 [cytosol_0] => H2 [extracellular space] | several | - | unknown gene | -
rxn10836_c0: propionate transport via diffusion | Propionate [extracellular space] => Propionate [cytosol_0] | several | - | unknown gene | -
rxn11322_c0: R butanediol transport | BDOH [cytosol_0] => BDOH [extracellular space] | several | - | unknown gene | -
rxn11382_c0: Butyrate_exchange | Butyrate [extracellular space] => Butyrate [cytosol_0] | several | - | unknown gene | -
rxn03628A_c0: Ferrocytochrome-c:Fe3+ oxidoreductase | Reducedferredoxin [cytosol_0] + Menaquinol 8 [cytosol_0] + 3 Cytochrome c3+ [extracellular space] => Menaquinone 8 [cytosol_0] + 3 Cytochrome c2+ [extracellular space] + Oxidizedferredoxin [cytosol_0] | several | 1.9.99.1 | DDE_RS02935 or DDE_RS02930 or DDE_RS02925 or DDE_RS02920 or DDE_RS02915 | -
rxn22234B_c0: RXN-11923 | 6 H+ [cytosol_0] + DsrC-persulfides [cytosol_0] + 4 Cytochrome c2+ [extracellular space] => H2S [cytosol_0] + 4 Cytochrome c3+ [extracellular space] + DsrC-disulfide-form [cytosol_0] | several | - | DDE_RS17035 or DDE_RS17030 or DDE_RS17025 | -
rxn06344A_c0: Formate:ferricytochrome-c-553 oxidoreductase | Formate [extracellular space] + 2 Cytochrome c3+ [extracellular space] => H+ [extracellular space] + 2 Cytochrome c2+ [extracellular space] + CO2 [cytosol_0] | several | 1.2.2.3 | DDE_RS03210 or DDE_RS03215 or DDE_RS16115 or DDE_RS16120 or DDE_RS16125 | -
rxn14414A_c0: cytochrome-c reductase (menaquinol: 2 protons) | Menaquinol 8 [cytosol_0] + 2 Cytochrome c3+ [extracellular space] => Menaquinone 8 [cytosol_0] + 2 Cytochrome c2+ [extracellular space] + 2 H+ [cytosol_0] | several | - | DDE_RS13410 or DDE_RS13405 or DDE_RS13400 | -
rxn10123_c0: NADH dehydrogenase (menaquinone-8 & 2 protons) | Menaquinone 8 [cytosol_0] + NADH [cytosol_0] + 3 H+ [cytosol_0] => NAD [cytosol_0] + Menaquinol 8 [cytosol_0] + 2 H+ [extracellular space] | several | 1.6.5.3 | DDE_RS02890 or DDE_RS10025 | -
rxn05903B_c0: AMP,sulfite:(acceptor) oxidoreductase | APS [cytosol_0] + Menaquinol 8 [cytosol_0] => Sulfite [cytosol_0] + AMP [cytosol_0] + 2 H+ [extracellular space] + Menaquinone 8 [cytosol_0] | several | 1.8.99.2 | DDE_RS05020 or DDE_RS05025 | -
rxn22234A_c0: RXN-11923 | DsrC-persulfides [cytosol_0] + 2 Menaquinol 8 [cytosol_0] + 2 H+ [cytosol_0] => DsrC-disulfide-form [cytosol_0] + 2 Menaquinone 8 [cytosol_0] + 2 H+ [extracellular space] + H2S [cytosol_0] | several | - | DDE_RS10465 or DDE_RS10460 or DDE_RS10455 or DDE_RS10450 | -
rxn10541_c0: h2s transport (diffusion) | H2S [cytosol_0] => H2S [extracellular space] | several | - | unknown gene | -
rxn06990A_c0: Ferredoxin:NAD oxidoreductase | 2 Oxidizedferredoxin [cytosol_0] + NADH [cytosol_0] + H+ [extracellular space] => 2 H+ [cytosol_0] + NAD [cytosol_0] + 2 Reducedferredoxin [cytosol_0] | several | 1.18.1.3 | DDE_RS02630 or DDE_RS02635 or DDE_RS02640 or DDE_RS02645 or DDE_RS02650 or DDE_RS02655 | -
rxn05559_c0: formate transport in via proton symport | Formate [extracellular space] + H+ [extracellular space] => H+ [cytosol_0] + Formate [cytosol_0] | several | - | unknown gene | -
rxn09682_c0: formate transport via diffusion | Formate [cytosol_0] => Formate [extracellular space] | several | - | unknown gene | -

Genes: DDE_RS02935, DDE_RS02930, DDE_RS02925, DDE_RS02920, DDE_RS02915, DDE_RS04810, DDE_RS04815, DDE_RS11005, DDE_RS04820, DDE_RS12770, DDE_RS00870, DDE_RS02055, DDE_RS06285, DDE_RS05905, DDE_RS14880, DDE_RS04865, DDE_RS11545, DDE_RS04995, DDE_RS05020, DDE_RS05025, DDE_RS03210, DDE_RS03215, DDE_RS16115, DDE_RS16120, DDE_RS16125, DDE_RS02630, DDE_RS02635, DDE_RS02640, DDE_RS02645, DDE_RS02650, DDE_RS02655, DDE_RS14710, DDE_RS13410, DDE_RS13405, DDE_RS13400, DDE_RS10465, DDE_RS10460, DDE_RS10455, DDE_RS10450, DDE_RS17035, DDE_RS17030, DDE_RS17025, DDE_RS02890, DDE_RS10025